# Cardiolipin Biosynthesis CL(14:0/20:1(11Z)/14:0/20:1(11Z)) (PW009314)

Organism: Saccharomyces cerevisiae S288C
Source: YMDB

## Metabolites
Coenzyme A; Glycerol 3-phosphate; Pyrophosphate; LPA(16:0/0:0); Cytidine triphosphate; Palmityl-CoA; Dihydroxyacetone phosphate; Cytidine monophosphate; NADPH; NADP; hexadec-2-enoyl-CoA; palmitoyl-CoA; hydron; water; phosphate; PA(16:0/16:1(9Z)); CL(14:0/20:1(11Z)/14:0/20:1(11Z)); 1-MLCL(0:0/16:0/16:0/16:0); 2-MLCL(16:0/16:0/16:0/0:0); CDP-DG(14:0/20:1(11Z)); PA(14:0/20:1(11Z)); PGP(14:0/20:1(11Z)); PG(14:0/20:1(11Z)); Glycerone phosphate